Starch and sucrose metabolism in Streptococcus pneumoniae serotype 4 (strain ATCC BAA-334 / TIGR4)
Subsystem of Path2Models BMID000000140443, a genome-scale metabolic model of Streptococcus pneumoniae serotype 4 (strain ATCC BAA-334 / TIGR4). It holds 25 reactions and 28 genes.
The model assigns no subsystems; reactions are grouped by the KEGG pathway of their KEGG reaction, so a group may be only a fragment of its pathway. Arrows are two-way because the pipeline did not curate directions.

1. alpha-D-Glucose 6-phosphate ketol-isomerase (MNXR35757_i), EC 5.3.1.9
   beta-D-fructofuranose 6-phosphate(2-) ⇌ alpha-D-glucose 6-phosphate(2-)  (intracellular)
   Genes: SP_2070 or MetaCyc_GHGN_2131_MONOMER

2. alpha-D-Glucose 1-phosphate 1,6-phosphomutase (MNXR34277_i), EC 5.4.2.10, 5.4.2.2, 5.4.2.5, 5.4.2.6, 5.4.2.8
   alpha-D-glucose 6-phosphate(2-) ⇌ alpha-D-glucose 1-phosphate(2-)  (intracellular)
   Genes: SP_1498 or MetaCyc_GHGN_1504_MONOMER

3. UTP:alpha-D-glucose-1-phosphate uridylyltransferase (MNXR37123_i), EC 2.7.7.9
   H(+) + diphosphate(3-) + UDP-D-glucose(2-) ⇌ H(+) + UTP (3-) + alpha-D-glucose 1-phosphate(2-)  (intracellular)
   Genes: SP_2092 or MetaCyc_GHGN_2153_MONOMER

4. ATP:alpha-D-glucose-1-phosphate adenylyltransferase (MNXR33815_i), EC 2.7.7.27
   H(+) + ATP + alpha-D-glucose 1-phosphate(2-) ⇌ diphosphate(3-) + ADP-D-glucose  (intracellular)
   Genes: SP_1122 or SP_1123 or MetaCyc_GHGN_1127_MONOMER

5. ADP-glucose:1,4-alpha-D-glucan 4-alpha-D-glucosyltransferase (MNXR59368_i), EC 2.4.1.21
   linear maltodextrin + ADP ⇌ ADP-D-glucose + linear maltodextrin  (intracellular)
   Genes: SP_1124

6. 1,4-alpha-D-Glucan:1,4-alpha-D-glucan 6-alpha-D-(1,4-alpha-D-glucano)-transferase (MNXR59322_i), EC 2.4.1.18
   linear maltodextrin ⇌ starch  (intracellular)
   Genes: SP_1121

7. 1,4-alpha-D-Glucan glucanohydrolase (MNXR14946_i), EC 3.2.1.1
   starch ⇌ starch + H2O  (intracellular)
   Genes: SP_0268 or SP_1382

8. 1,4-alpha-D-Glucan:orthophosphate alpha-D-glucosyltransferase (MNXR59323_i), EC 2.4.1.1
   linear maltodextrin + alpha-D-glucose 1-phosphate(2-) ⇌ starch + phosphate  (intracellular)
   Genes: SP_2106

9. 1,4-alpha-D-Glucan:1,4-alpha-D-glucan 4-alpha-D-glycosyltransferase (MNXR59801_i), EC 2.4.1.25
   maltose ⇌ D-glucopyranose + linear maltodextrin  (intracellular)
   Genes: SP_2107

10. alpha,alpha-Trehalose-6-phosphate phosphoglucohydrolase (MNXR55962_i), EC 3.2.1.122, 3.2.1.93
   H2O + alpha,alpha-trehalose 6-phosphate(2-) ⇌ D-glucopyranose + beta-D-glucose 6-phosphate(2-)  (intracellular)
   Genes: SP_1883

11. beta-D-Glucose 1-phosphate 1,6-phosphomutase (MNXR6562_i), EC 5.4.2.6
   beta-D-glucose 1-phosphate(2-) ⇌ beta-D-glucose 6-phosphate(2-)  (intracellular)

12. sucrose:phosphate alpha-D-glucosyltransferase (MNXR34806_i), EC 2.4.1.7
   sucrose + phosphate ⇌ beta-D-fructofuranose + alpha-D-glucose 1-phosphate(2-)  (intracellular)
   Genes: SP_1894 or MetaCyc_GHGN_1902_MONOMER

13. ATP:D-fructose 6-phosphotransferase (MNXR35952_i), EC 2.7.1.1, 2.7.1.4
   H(+) + ADP + beta-D-fructofuranose 6-phosphate(2-) ⇌ beta-D-fructofuranose + ATP  (intracellular)
   Genes: SP_1721

14. Sucrose 6-phosphate fructohydrolase (MNXR57585_i), EC 3.2.1.26, 3.2.1.-
   H2O + Sucrose 6-phosphate ⇌ beta-D-fructofuranose + alpha-D-glucose 6-phosphate(2-)  (intracellular)
   Genes: SP_1724 or SP_1795

15. ATP:alpha-D-glucose 6-phosphotransferase (MNXR14890_i), EC 2.7.1.1, 2.7.1.2
   H(+) + alpha-D-glucose 6-phosphate(2-) + ADP ⇌ ATP + alpha-D-glucose  (intracellular)
   Genes: SP_0668

16. sucrose alpha-glucohydrolase (MNXR11052_i), EC 3.2.1.20, 3.2.1.21, 3.2.1.22, 3.2.1.26, 3.2.1.48
   sucrose + H2O ⇌ beta-D-fructofuranose + alpha-D-glucose  (intracellular)
   Genes: SP_1724 or SP_1795

17. D-Glucoside glucohydrolase (MNXR59493_i), EC 3.2.1.21
   H2O + D-glucoside ⇌ a primary alcohol + alpha-D-glucose  (intracellular)
   Genes: SP_2021

18. maltose glucohydrolase (MNXR14508_i), EC 3.2.1.20
   maltose + H2O ⇌ 2 alpha-D-glucose  (intracellular)
   Genes: SP_2107

19. alpha-D-Glucose 6-phosphate phosphohydrolase (MNXR14892_i), EC 3.1.3.9
   H2O + alpha-D-glucose 6-phosphate(2-) ⇌ phosphate + alpha-D-glucose  (intracellular)
   Genes: SP_0668

20. cellobiose glucohydrolase (MNXR14507_i), EC 3.2.1.21
   H2O + cellobiose ⇌ 2 beta-D-glucose  (intracellular)
   Genes: SP_2021

21. 1,4-beta-D-Glucan glucohydrolase (MNXR35780_i), EC 3.2.1.21
   H2O + Cellulose ⇌ beta-D-glucose + Cellulose  (intracellular)
   Genes: SP_2021

22. protein-Npi-phospho-L-histidine:sugar phosphotransferase (MNXR59190_i), EC 2.7.1.69
   2 H(+) + Sucrose 6-phosphate + Protein histidine ⇌ sucrose + Protein N(pi)-phospho-L-histidine  (intracellular)
   Genes: SP_1722

23. R02780 (MNXR15148_i), EC 2.7.1.69
   2 H(+) + alpha,alpha-trehalose 6-phosphate(2-) + Protein histidine ⇌ alpha,alpha-trehalose + Protein N(pi)-phospho-L-histidine  (intracellular)
   Genes: SP_0758 or SP_1884

24. Protein-N(pai)-phosphohistidine:sugar N(pai)-phosphotransferase (MNXR15560_i), EC 2.7.1.69
   2 H(+) + maltose 6'-phosphate(2-) + Protein histidine ⇌ maltose + Protein N(pi)-phospho-L-histidine  (intracellular)
   Genes: SP_0758

25. sucrose-6F-phosphate phosphohydrolase (MNXR5914_i), EC 3.1.3.24
   sucrose + phosphate ⇌ sucrose 6(F)-phosphate(2-) + H2O  (intracellular)
   Genes: MetaCyc_GHGN_1731_MONOMER or MetaCyc_GHGN_1803_MONOMER